2-Oxocarboxylic acid metabolism - Panacibacter ginsenosidivorans
KEGG pathway pgin01210
Organism: Panacibacter ginsenosidivorans (Prokaryotes > Bacteria > Bacteroidota > Panacibacter)
The steps and any description are KEGG's general ones. This genome's genes are matched to them by orthology.
Class: Pathway map

Valine/isoleucine biosynthesis, pyruvate => valine / 2-oxobutanoate => isoleucine (module M00019, complete in this genome)
1) Pyruvate => (S)-2-Acetolactate. (S)-2-Acetolactate + CO2 <=> 2 Pyruvate (R00226, EC 2.2.1.6). Catalysed by acetolactate synthase I/II/III large subunit: ilvB (FRZ67_07305); acetolactate synthase I/III small subunit: ilvN (FRZ67_07310).
2) (S)-2-Acetolactate <=> 3-Hydroxy-3-methyl-2-oxobutanoic acid (R05071, EC 1.1.1.86). Catalysed by ketol-acid reductoisomerase: ilvC (FRZ67_07315).
3) 3-Hydroxy-3-methyl-2-oxobutanoic acid => (R)-2,3-Dihydroxy-3-methylbutanoate. (R)-2,3-Dihydroxy-3-methylbutanoate + NADP+ <=> 3-Hydroxy-3-methyl-2-oxobutanoic acid + NADPH + H+ (R04440, EC 1.1.1.86). Catalysed by ketol-acid reductoisomerase: ilvC.
- Alternative to steps 2-3: (S)-2-Acetolactate => (R)-2,3-Dihydroxy-3-methylbutanoate. (R)-2,3-Dihydroxy-3-methylbutanoate + NADP+ <=> (S)-2-Acetolactate + NADPH + H+ (R04439, EC 1.1.1.86). Catalysed by ketol-acid reductoisomerase: ilvC.
4) (R)-2,3-Dihydroxy-3-methylbutanoate => 3-Methyl-2-oxobutanoic acid. (R)-2,3-Dihydroxy-3-methylbutanoate <=> 3-Methyl-2-oxobutanoic acid + H2O (R04441, EC 4.2.1.9). Catalysed by dihydroxy-acid dehydratase: ilvD (FRZ67_07290).
5) 3-Methyl-2-oxobutanoic acid <=> L-Valine. L-Valine + 2-Oxoglutarate <=> 3-Methyl-2-oxobutanoic acid + L-Glutamate (R01214, EC 2.6.1.42). Catalysed by branched-chain amino acid aminotransferase: FRZ67_07285, FRZ67_07495, FRZ67_08705.
6) New starting compound: 2-Oxobutanoate => (S)-2-Aceto-2-hydroxybutanoate. Pyruvate + 2-Oxobutanoate <=> (S)-2-Aceto-2-hydroxybutanoate + CO2 (R08648, EC 2.2.1.6). Catalysed by acetolactate synthase I/II/III large subunit: ilvB; acetolactate synthase I/III small subunit: ilvN.
7) (S)-2-Aceto-2-hydroxybutanoate <=> (R)-3-Hydroxy-3-methyl-2-oxopentanoate (R05069, EC 1.1.1.86). Catalysed by ketol-acid reductoisomerase: ilvC.
8) (R)-3-Hydroxy-3-methyl-2-oxopentanoate => (R)-2,3-Dihydroxy-3-methylpentanoate. (R)-2,3-Dihydroxy-3-methylpentanoate + NADP+ <=> (R)-3-Hydroxy-3-methyl-2-oxopentanoate + NADPH + H+ (R05068, EC 1.1.1.86). Catalysed by ketol-acid reductoisomerase: ilvC.
9) (R)-2,3-Dihydroxy-3-methylpentanoate => (S)-3-Methyl-2-oxopentanoic acid. (R)-2,3-Dihydroxy-3-methylpentanoate <=> (S)-3-Methyl-2-oxopentanoic acid + H2O (R05070, EC 4.2.1.9). Catalysed by dihydroxy-acid dehydratase: ilvD.
10) (S)-3-Methyl-2-oxopentanoic acid <=> L-Isoleucine. L-Isoleucine + 2-Oxoglutarate <=> (S)-3-Methyl-2-oxopentanoic acid + L-Glutamate (R02199, EC 2.6.1.42). Catalysed by branched-chain amino acid aminotransferase: FRZ67_07285, FRZ67_07495, FRZ67_08705.

Citrate cycle, first carbon oxidation, oxaloacetate => 2-oxoglutarate (module M00010, complete in this genome)
1) Oxaloacetate + Acetyl-CoA => Citrate. Citrate + CoA <=> Acetyl-CoA + H2O + Oxaloacetate (R00351, EC 2.3.3.1). Catalysed by citrate synthase: FRZ67_08080.
2) Citrate => Isocitrate. Citrate <=> cis-Aconitate + H2O (R01325, EC 4.2.1.3). Catalysed by aconitate hydratase A / 2-methylisocitrate dehydratase: FRZ67_16730. Then: Isocitrate <=> cis-Aconitate + H2O (R01900, EC 4.2.1.3). Catalysed by aconitate hydratase A / 2-methylisocitrate dehydratase: FRZ67_16730. Alternatively: Citrate <=> Isocitrate (R01324, EC 4.2.1.3). Catalysed by aconitate hydratase A / 2-methylisocitrate dehydratase: FRZ67_16730.
3) Isocitrate => 2-Oxoglutarate. Isocitrate + NADP+ <=> Oxalosuccinate + NADPH + H+ (R01899, EC 1.1.1.42). Catalysed by isocitrate dehydrogenase: FRZ67_06140, FRZ67_08130, FRZ67_13445. Then: Oxalosuccinate <=> 2-Oxoglutarate + CO2 (R00268, EC 1.1.1.42). Catalysed by isocitrate dehydrogenase: FRZ67_06140, FRZ67_08130, FRZ67_13445. Alternatively: Isocitrate + NADP+ <=> 2-Oxoglutarate + CO2 + NADPH + H+ (R00267, EC 1.1.1.42). Catalysed by isocitrate dehydrogenase: FRZ67_06140, FRZ67_08130, FRZ67_13445.

Isoleucine biosynthesis, pyruvate => 2-oxobutanoate (module M00535, complete in this genome)
1) Pyruvate => (R)-2-Methylmalate. Acetyl-CoA + Pyruvate + H2O <=> (R)-2-Methylmalate + CoA (R07399, EC 2.3.3.21). Catalysed by (R)-citramalate synthase: FRZ67_08455.
2) (R)-2-Methylmalate => 2-Methylmaleate. (R)-2-Methylmalate <=> 2-Methylmaleate + H2O (R03896, EC 4.2.1.35). Catalysed by 3-isopropylmalate/(R)-2-methylmalate dehydratase large subunit: leuC (FRZ67_08465); 3-isopropylmalate/(R)-2-methylmalate dehydratase small subunit: leuD (FRZ67_08460).
3) 2-Methylmaleate => D-erythro-3-Methylmalate. 2-Methylmaleate + H2O <=> D-erythro-3-Methylmalate (R03898, EC 4.2.1.35). Catalysed by 3-isopropylmalate/(R)-2-methylmalate dehydratase large subunit: leuC; 3-isopropylmalate/(R)-2-methylmalate dehydratase small subunit: leuD.
4) D-erythro-3-Methylmalate => 2-Oxobutanoate. 2-Oxobutanoate + CO2 + NADH + H+ <=> D-erythro-3-Methylmalate + NAD+ (R00994, EC 1.1.1.85). Catalysed by 3-isopropylmalate dehydrogenase: leuB (FRZ67_07280), leuB (FRZ67_08445).

Leucine biosynthesis, 2-oxoisovalerate => 2-oxoisocaproate (module M00432, complete in this genome)
1) 3-Methyl-2-oxobutanoic acid + Acetyl-CoA => alpha-Isopropylmalate. alpha-Isopropylmalate + CoA <=> Acetyl-CoA + 3-Methyl-2-oxobutanoic acid + H2O (R01213, EC 2.3.3.13). Catalysed by 2-isopropylmalate synthase: FRZ67_07260.
2) alpha-Isopropylmalate => (2R,3S)-3-Isopropylmalate. alpha-Isopropylmalate <=> 2-Isopropylmaleate + H2O (R03968, EC 4.2.1.33). Catalysed by 3-isopropylmalate/(R)-2-methylmalate dehydratase large subunit: leuC; 3-isopropylmalate/(R)-2-methylmalate dehydratase small subunit: leuD. Then: (2R,3S)-3-Isopropylmalate <=> 2-Isopropylmaleate + H2O (R04001, EC 4.2.1.33). Catalysed by 3-isopropylmalate/(R)-2-methylmalate dehydratase large subunit: leuC; 3-isopropylmalate/(R)-2-methylmalate dehydratase small subunit: leuD.
3) (2R,3S)-3-Isopropylmalate => 4-Methyl-2-oxopentanoate. (2R,3S)-3-Isopropylmalate + NAD+ <=> (2S)-2-Isopropyl-3-oxosuccinate + NADH + H+ (R04426, EC 1.1.1.85). Catalysed by 3-isopropylmalate dehydrogenase: leuB. Then: 4-Methyl-2-oxopentanoate + CO2 <=> (2S)-2-Isopropyl-3-oxosuccinate (R01652). Non-enzymatic.

Ornithine biosynthesis, glutamate => ornithine (module M00028, partly present)
1) L-Glutamate => N-Acetyl-L-glutamate. Reaction R00259. No gene is listed for this step.
2) N-Acetyl-L-glutamate => N-Acetyl-L-glutamate 5-phosphate. ATP + N-Acetyl-L-glutamate <=> ADP + N-Acetyl-L-glutamate 5-phosphate (R02649, EC 2.7.2.8). Catalysed by acetylglutamate kinase: argB (FRZ67_13500).
3) N-Acetyl-L-glutamate 5-phosphate => N-Acetyl-L-glutamate 5-semialdehyde. N-Acetyl-L-glutamate 5-semialdehyde + Orthophosphate + NADP+ <=> N-Acetyl-L-glutamate 5-phosphate + NADPH + H+ (R03443, EC 1.2.1.38). Catalysed by N-acetyl-gamma-glutamyl-phosphate reductase: FRZ67_13515.
4) N-Acetyl-L-glutamate 5-semialdehyde => N-Acetylornithine. N-Acetylornithine + 2-Oxoglutarate <=> N-Acetyl-L-glutamate 5-semialdehyde + L-Glutamate (R02283, EC 2.6.1.11). Catalysed by acetylornithine/N-succinyldiaminopimelate aminotransferase: FRZ67_13510.
5) N-Acetylornithine => L-Ornithine. N-Acetylornithine + H2O <=> Acetate + L-Ornithine (R00669, EC 3.5.1.16). Catalysed by acetylornithine deacetylase: FRZ67_13495.

Further reactions
- L-Aspartate => 4-Phospho-L-aspartate. ATP + L-Aspartate <=> ADP + 4-Phospho-L-aspartate (R00480, EC 2.7.2.4). Catalysed by aspartate kinase: FRZ67_00330, FRZ67_22395.
- 4-Phospho-L-aspartate => L-Aspartate 4-semialdehyde. L-Aspartate 4-semialdehyde + Orthophosphate + NADP+ <=> 4-Phospho-L-aspartate + NADPH + H+ (R02291, EC 1.2.1.11). Catalysed by aspartate-semialdehyde dehydrogenase: FRZ67_14485.
- Links 2-Oxoglutarate + L-Phenylalanine and L-Glutamate + Phenylpyruvate. L-Phenylalanine + 2-Oxoglutarate <=> Phenylpyruvate + L-Glutamate (R00694, EC 2.6.1.1). Catalysed by aspartate aminotransferase: FRZ67_02980, FRZ67_20250.
- Links 2-Oxoglutarate + L-Tyrosine and L-Glutamate + 3-(4-Hydroxyphenyl)pyruvate. L-Tyrosine + 2-Oxoglutarate <=> 3-(4-Hydroxyphenyl)pyruvate + L-Glutamate (R00734, EC 2.6.1.1). Catalysed by aspartate aminotransferase: FRZ67_02980, FRZ67_20250.
- 2-Oxoglutarate => Succinyl-CoA. 2 Reduced ferredoxin + Succinyl-CoA + CO2 + 2 H+ <=> 2 Oxidized ferredoxin + 2-Oxoglutarate + CoA (R01197, EC 1.2.7.11, 1.2.7.3). Catalysed by 2-oxoglutarate/2-oxoacid ferredoxin oxidoreductase subunit alpha: FRZ67_14830; 2-oxoglutarate/2-oxoacid ferredoxin oxidoreductase subunit beta: FRZ67_09645.
- 2-Oxoglutarate => Succinyl-CoA. 2-Oxoglutarate + CoA + NAD+ <=> Succinyl-CoA + CO2 + NADH + H+ (R08549, EC 1.2.1.105). Catalysed by 2-oxoglutarate dehydrogenase E1 component: FRZ67_21770; dihydrolipoyl dehydrogenase: lpdA (FRZ67_02275); 2-oxoglutarate dehydrogenase E2 component (dihydrolipoamide succinyltransferase): odhB (FRZ67_15640), FRZ67_22670.
- 2-Oxoadipate => Glutaryl-CoA. 2-Oxoadipate + CoA + NAD+ <=> Glutaryl-CoA + CO2 + NADH + H+ (R01933, EC 1.2.1.-). Catalysed by dihydrolipoyl dehydrogenase: lpdA; 2-oxoglutarate dehydrogenase E2 component (dihydrolipoamide succinyltransferase): odhB, FRZ67_22670.
- Pyruvate => Acetyl-CoA. Pyruvate + CoA + NAD+ <=> Acetyl-CoA + CO2 + NADH + H+ (R00209, EC 1.2.1.104). Catalysed by pyruvate dehydrogenase E1 component subunit alpha: pdhA (FRZ67_00735), pdhA (FRZ67_02645); pyruvate dehydrogenase E1 component subunit beta: FRZ67_02665, FRZ67_16675; dihydrolipoyl dehydrogenase: lpdA; pyruvate dehydrogenase E2 component (dihydrolipoyllysine-residue acetyltransferase): FRZ67_02670, FRZ67_11915.
- Pyruvate => Acetyl-CoA. 2 Reduced ferredoxin + Acetyl-CoA + CO2 + 2 H+ <=> 2 Oxidized ferredoxin + Pyruvate + CoA (R01196, EC 1.2.7.11). Catalysed by 2-oxoglutarate/2-oxoacid ferredoxin oxidoreductase subunit alpha: FRZ67_14830; 2-oxoglutarate/2-oxoacid ferredoxin oxidoreductase subunit beta: FRZ67_09645.
- 3-Methyl-2-oxobutanoic acid => 2-Methylpropanoyl-CoA. 3-Methyl-2-oxobutanoic acid + CoA + NAD+ <=> 2-Methylpropanoyl-CoA + CO2 + NADH + H+ (R01210, EC 1.2.1.25). Catalysed by dihydrolipoyl dehydrogenase: lpdA; 2-oxoisovalerate dehydrogenase E1 component: FRZ67_00475, FRZ67_09980.
- 2-Oxobutanoate <=> (S)-2-Aminobutanoate. (S)-2-Aminobutanoate + 2-Oxoglutarate <=> 2-Oxobutanoate + L-Glutamate (R10991, EC 2.6.1.42). Catalysed by branched-chain amino acid aminotransferase: FRZ67_07285, FRZ67_07495, FRZ67_08705.
- (S)-3-Methyl-2-oxopentanoic acid => (S)-2-Methylbutanoyl-CoA. (S)-3-Methyl-2-oxopentanoic acid + CoA + NAD+ <=> (S)-2-Methylbutanoyl-CoA + CO2 + NADH + H+ (R03171, EC 1.2.1.25). Catalysed by dihydrolipoyl dehydrogenase: lpdA; 2-oxoisovalerate dehydrogenase E1 component: FRZ67_00475, FRZ67_09980.
- Oxaloacetate <=> L-Aspartate. L-Aspartate + 2-Oxoglutarate <=> Oxaloacetate + L-Glutamate (R00355, EC 2.6.1.1). Catalysed by aspartate aminotransferase: FRZ67_02980, FRZ67_20250.
- alpha-Isopropylmalate => (2R,3S)-3-Isopropylmalate. (2R,3S)-3-Isopropylmalate <=> alpha-Isopropylmalate (R10170, EC 4.2.1.33). Catalysed by 3-isopropylmalate/(R)-2-methylmalate dehydratase large subunit: leuC; 3-isopropylmalate/(R)-2-methylmalate dehydratase small subunit: leuD.
- (2R,3S)-3-Isopropylmalate => 4-Methyl-2-oxopentanoate. (2R,3S)-3-Isopropylmalate + NAD+ <=> 4-Methyl-2-oxopentanoate + CO2 + NADH + H+ (R10052, EC 1.1.1.85). Catalysed by 3-isopropylmalate dehydrogenase: leuB.
- 4-Methyl-2-oxopentanoate <=> L-Leucine. L-Leucine + 2-Oxoglutarate <=> 4-Methyl-2-oxopentanoate + L-Glutamate (R01090, EC 2.6.1.42). Catalysed by branched-chain amino acid aminotransferase: FRZ67_07285, FRZ67_07495, FRZ67_08705.
- 4-Methyl-2-oxopentanoate => 3-Methylbutanoyl-CoA. 4-Methyl-2-oxopentanoate + CoA + NAD+ <=> 3-Methylbutanoyl-CoA + CO2 + NADH + H+ (R01651, EC 1.2.1.25). Catalysed by dihydrolipoyl dehydrogenase: lpdA; 2-oxoisovalerate dehydrogenase E1 component: FRZ67_00475, FRZ67_09980.
- 2-(2'-Methylthio)ethylmalic acid <=> 3-(2'-Methylthio)ethylmalic acid (R08620, EC 4.2.1.170). Catalysed by 3-isopropylmalate/(R)-2-methylmalate dehydratase large subunit: leuC.
- Links 2-Oxo-5-methylthiopentanoic acid and Homomethionine. 2-Oxo-5-methylthiopentanoic acid + L-Amino acid <=> Homomethionine + 2-Oxo acid (R08622, EC 2.6.1.-). Catalysed by branched-chain amino acid aminotransferase: FRZ67_07285, FRZ67_07495, FRZ67_08705.
- 2-(3'-Methylthio)propylmalic acid <=> 3-(3'-Methylthio)propylmalic acid (R08624, EC 4.2.1.170). Catalysed by 3-isopropylmalate/(R)-2-methylmalate dehydratase large subunit: leuC.
- Links 2-Oxo-6-methylthiohexanoic acid and Dihomomethionine. 2-Oxo-6-methylthiohexanoic acid + L-Amino acid <=> Dihomomethionine + 2-Oxo acid (R08626, EC 2.6.1.-). Catalysed by branched-chain amino acid aminotransferase: FRZ67_07285, FRZ67_07495, FRZ67_08705.
- 2-(4'-Methylthio)butylmalic acid <=> 3-(4'-Methylthio)butylmalic acid (R08628, EC 4.2.1.170). Catalysed by 3-isopropylmalate/(R)-2-methylmalate dehydratase large subunit: leuC.
- 2-(5'-Methylthio)pentylmalic acid <=> 3-(5'-Methylthio)pentylmalic acid (R08634, EC 4.2.1.170). Catalysed by 3-isopropylmalate/(R)-2-methylmalate dehydratase large subunit: leuC.
- 2-(6'-Methylthio)hexylmalic acid <=> 3-(6'-Methylthio)hexylmalic acid (R08641, EC 4.2.1.170). Catalysed by 3-isopropylmalate/(R)-2-methylmalate dehydratase large subunit: leuC.
- 2-(7'-Methylthio)heptylmalic acid <=> 3-(7'-Methylthio)heptylmalic acid (R08645, EC 4.2.1.170). Catalysed by 3-isopropylmalate/(R)-2-methylmalate dehydratase large subunit: leuC.

Modules complete in this genome
- Valine/isoleucine biosynthesis, pyruvate => valine / 2-oxobutanoate => isoleucine (M00019)
- Citrate cycle, first carbon oxidation, oxaloacetate => 2-oxoglutarate (M00010)
- Citrate cycle, second carbon oxidation, 2-oxoglutarate => oxaloacetate (M00011)
- Isoleucine biosynthesis, pyruvate => 2-oxobutanoate (M00535)
- Leucine biosynthesis, 2-oxoisovalerate => 2-oxoisocaproate (M00432)
- Pyruvate oxidation, pyruvate => acetyl-CoA (M00307)
